Carbon fixation in photosynthetic organisms in an organism or community that the file does not name
Subsystem of gapfilled_cpd00048_c0 (C-CoMP-STC/GEM-mit1002), a genome-scale metabolic model of an organism or community that the file does not name. It holds 3 reactions and 3 genes.
The model file names no subsystems; reactions are grouped by the subsystem or pathway that their identifiers have in BiGG, VMH, KEGG or MetaCyc, so a group may be only a fragment of its pathway.

1. ATP:D-ribulose-5-phosphate 1-phosphotransferase, EC 2.7.1.19
   ATP + D-Ribulose5-phosphate -> ADP + H+ + D-Ribulose 1,5-bisphosphate  (cytosol)
   Genes: 3845

2. Sedoheptulose 1,7-bisphosphate D-glyceraldehyde-3-phosphate-lyase, EC 4.1.2.-, 4.1.2.13
   Sedoheptulose 1,7-bisphosphate <-> Glycerone-phosphate + D-Erythrose4-phosphate  (cytosol)
   Genes: 842

3. D-Fructose 6-phosphate:D-glyceraldehyde-3-phosphate glycolaldehyde transferase, EC 2.2.1.1
   D-fructose-6-phosphate + Glyceraldehyde3-phosphate <-> D-Xylulose5-phosphate + D-Erythrose4-phosphate  (cytosol)
   Genes: 839